KBase model GCF_000389635.1: Valine, leucine and isoleucine degradation
Organism: Clostridium pasteurianum BC1
7 reactions and 6 genes.
The model file names no subsystems; reactions are grouped by the subsystem or pathway that their identifiers have in BiGG, VMH, KEGG or MetaCyc, so a group may be only a fragment of its pathway.

1. 2-methylpropanoyl-CoA:enzyme N6-(dihydrolipoyl)lysine S-(2-methylpropanoyl)transferase, EC 2.3.1.168
   Dihydrolipoamide + Isobutyryl-CoA <=> CoA + S-(2-Methylpropionyl)-dihydrolipoamide  (cytosol)
   Genes: CLOPA_RS09135
   KEGG R02662

2. L-Isoleucine:2-oxoglutarate aminotransferase, EC 2.6.1.42
   2-Oxoglutarate + L-Isoleucine <=> L-Glutamate + 3MOP  (cytosol)
   Genes: CLOPA_RS22590 and CLOPA_RS14010
   KEGG R02199

3. L-Valine:2-oxoglutarate aminotransferase, EC 2.6.1.42, 2.6.1.6
   2-Oxoglutarate + L-Valine <=> L-Glutamate + 3-Methyl-2-oxobutanoate  (cytosol)
   Genes: CLOPA_RS22590 and CLOPA_RS14010
   KEGG R01214

4. L-Leucine:2-oxoglutarate aminotransferase, EC 2.6.1.42, 2.6.1.6, 2.6.1.67
   2-Oxoglutarate + L-Leucine <=> L-Glutamate + 4MOP  (cytosol)
   Genes: CLOPA_RS22590 and CLOPA_RS14010
   KEGG R01090

5. 3-methylbutanoyl-CoA:enzyme N6-(dihydrolipoyl)lysine S-(3-methylbutanoyl)transferase, EC 2.3.1.168
   Dihydrolipoamide + Isovaleryl-CoA <=> CoA + S-(3-Methylbutanoyl)-dihydrolipoamide-E  (cytosol)
   Genes: CLOPA_RS09135
   KEGG R04097

6. acetyl-CoA:propanoyl-CoA 2-C-acetyltransferase, EC 2.3.1.16, 2.3.1.9
   Acetyl-CoA + Propionyl-CoA <=> CoA + 2-Methylacetoacetyl-CoA  (cytosol)
   Genes: CLOPA_RS20675 and CLOPA_RS15425 and CLOPA_RS09920
   KEGG R00927

7. (S)-2-methylbutanoyl-CoA:enzyme N6-(dihydrolipoyl)lysine S-(2-methylbutanoyl)transferase, EC 2.3.1.168
   Dihydrolipoamide + 2-Methylbutyryl-CoA <=> CoA + S-(2-Methylbutanoyl)-dihydrolipoamide-E  (cytosol)
   Genes: CLOPA_RS09135
   KEGG R03174

Genes: CLOPA_RS09135, CLOPA_RS22590, CLOPA_RS14010, CLOPA_RS20675, CLOPA_RS15425, CLOPA_RS09920